Valine, leucine, and isoleucine metabolism in Treponema vincentii ATCC 35580
Subsystem of AGORA2 Treponema vincentii ATCC 35580, a genome-scale metabolic model of Treponema vincentii ATCC 35580, version 2.01. It holds 8 reactions and 5 genes.

1. acyl-CoA dehydrogenase (Isobutiryl-CoA) (ACOADH2), EC 1.3.8.1
   2 isobutyryl-CoA(4-) + O2 → 2 2-Methylprop-2-enoyl-CoA + 2 H2O  (cytosol)
   Genes: TREVI0001_RS08230 or TREVI0001_RS01690 or TREVI0001_RS08225
   MetaNetX MNXR428

2. 3 hydroxyisobutyrate dehydrogenase (HIBD), EC 1.1.1.31
   3-hydroxy-2-methylpropanoate + NAD+ → 2-methyl-3-oxopropanoate + H+ + NADH  (cytosol)
   Genes: TREVI0001_RS06685
   MetaNetX MNXR2960

3. Isoleucine Transaminase (ILETA), EC 2.6.1.42
   2-Oxoglutarate + L-isoleucine ⇌ 3-methyl-2-oxopentanoate + L-glutamate  (cytosol)
   Rhea 24804; KEGG R02199; MetaNetX MNXR96228

4. 2-oxoisovalerate dehydrogenase (acylating; 3-methyl-2-oxopentanoate) (OIVD3), EC 1.2.1.25
   3-methyl-2-oxopentanoate + CoA + NAD+ → 2-methylbutanoyl-CoA(4-) + CO2 + NADH  (cytosol)
   MetaNetX MNXR79602

5. (S)-2-methylbutanoyl-CoA:oxygen 2,3-oxidoreductase (ACOAD20), EC 1.3.8.1
   2 2-methylbutanoyl-CoA(4-) + O2 → 2 2-methylcrotonoyl-CoA(4-) + 2 H2O  (cytosol)
   Genes: TREVI0001_RS08225 or TREVI0001_RS01690 or TREVI0001_RS08230
   MetaNetX MNXR79601

6. L-leucine:NAD+ oxidoreductase(deaminating) (LLEUDr), EC 1.4.1.9
   H2O + L-leucine + NAD+ ⇌ 4-methyl-2-oxopentanoate + H+ + NADH + Ammonium  (cytosol)
   MetaNetX MNXR93704

7. 2-oxoisovalerate dehydrogenase (acylating; 4-methyl-2-oxopentaoate) (OIVD1r), EC 1.2.1.25
   4-methyl-2-oxopentanoate + CoA + NAD+ ⇌ CO2 + Isovaleryl-CoA + NADH  (cytosol)
   MetaNetX MNXR3955

8. 2-Methylacetyl-CoA thiolase (MACCOAT), EC 2.3.1.16
   2-methylacetoacetyl-CoA(4-) + CoA → Acetyl-CoA + Propanoyl-CoA  (cytosol)
   Genes: TREVI0001_RS00280
   MetaNetX MNXR342